Sulfur metabolism in Acinetobacter baumannii strain 470.2913
Subsystem of iCN718 strain model 470.2913, a genome-scale metabolic model of Acinetobacter baumannii strain 470.2913. It holds 6 reactions and 6 genes.

reaction | equation | compartment | EC | gene rule | PMID
Sulfate adenylyltransferase | ATP C10H12N5O13P3 + H+ + Sulfate -> Adenosine 5'-phosphosulfate + Diphosphate | cytosol | 2.7.7.4 | ABAYE2790 and ABAYE2791 | -
Adenylyl-sulfate kinase | Adenosine 5'-phosphosulfate + ATP C10H12N5O13P3 -> ADP C10H12N5O10P2 + H+ + 3'-Phosphoadenylyl sulfate | cytosol | 2.7.1.25 | ABAYE2790 | -
Phosphoadenylyl-sulfate reductase (thioredoxin) | 3'-Phosphoadenylyl sulfate + Reduced thioredoxin -> 2 H+ + Adenosine 3',5'-bisphosphate + Sulfite + Oxidized thioredoxin | cytosol | 1.8.4.8 | ABAYE0709 | -
3',5'-bisphosphate nucleotidase | H2O + Adenosine 3',5'-bisphosphate -> AMP C10H12N5O7P + Phosphate | cytosol | 3.1.3.7, 3.1.3.97 | ABAYE2037 | -
Sulfite reductase (NADPH2) | 5 H+ + 3 NADPH + Sulfite -> 3 H2O + Hydrogen sulfide + 3 NADP+ | cytosol | 1.8.1.2 | ABAYE0634 or ABAYE0682 | -
SULRSI | 3 H2O + 3 NADP+ + Selenite -> 4 H+ + 3 NADPH + Selenate | cytosol | - | ABAYE0634 | -

Genes: ABAYE2790, ABAYE2791, ABAYE0709, ABAYE0634, ABAYE0682, ABAYE2037